One subsystem of 645464.3 (emmamglass/PATHGENN), a genome-scale metabolic model of Campylobacter jejuni subsp. jejuni M1: 6 reactions and 9 genes.
The model file names no subsystems; reactions are grouped by the subsystem or pathway that their identifiers have in BiGG, VMH, KEGG or MetaCyc, so a group may be only a fragment of its pathway.
Identifiers like crx:CRECT_1183 are KEGG genes, often of other species, which seem to stand in for this genome's matching genes.

1. 2-hydroxy-6-ketononotrienedioate hydrolase, EC 3.7.1.-, 3.7.1.14
   2-Hydroxy-6-ketononatrienedioate + H2O -> Fumarate + Oxopent-4-enoate + H+  (cytosol)
   Genes: crx:CRECT_1183

2. 2-Hydroxy-6-Oxonona-2,4-Diene-1,9-Dioate Succinylhydrolase, EC 3.7.1.-, 3.7.1.14
   2-Hydroxy-6-oxonona-2,4-diene-1,9-dioate + H2O -> Succinate + H+ + Oxopent-4-enoate  (cytosol)
   Genes: crx:CRECT_1183

3. Phenylalanine Transaminase, EC 2.6.1.1, 2.6.1.5, 2.6.1.57
   Phenylpyruvate + L-Glutamate <-> L-Phenylalanine + 2-Oxoglutarate  (cytosol)
   Genes: cju:C8J_0713 or cju:C8J_0294

4. 2-phenylacetamide amidohydrolase, EC 3.5.1.4
   2-Phenylacetamide + H2O + H+ <-> PACT + NH3  (cytosol)
   Genes: lagg:B0E33_10030 or vei:Veis_0353

5. Phenylacetate-Coa Ligase, EC 6.2.1.30
   ATP + CoA + PACT -> Phenylacetyl-CoA + PPi + AMP + 2 H+  (cytosol)
   Genes: dwd:DSCW_47150 or dba:Dbac_1405

6. N-Benzoylglycine amidohydrolase, EC 3.5.1.32
   Hippurate + H2O <-> Glycine + Benzoate  (cytosol)
   Genes: thd:BHV28_17330 or cju:C8J_0924

Genes: crx:CRECT_1183, cju:C8J_0713, cju:C8J_0294, lagg:B0E33_10030, vei:Veis_0353, thd:BHV28_17330, cju:C8J_0924, dwd:DSCW_47150, dba:Dbac_1405

Subsystem: Phenylalanine metabolism